filtered-Reactions.tbl (DriesClose/Validation-PaRMMoSaHN): pyruvate fermentation to butanol I
Organism: an organism or community that the file does not name
9 reactions and 3 genes.

- NADP + Ethanol <=> H+ + NADPH + Acetaldehyde in the cytosol. Ethanol:NADP+ oxidoreductase (EC 1.1.1.2), encoded by KMAKEL_02950. KEGG R00746; MetaNetX MNXR95726.
- NADP + Glycerol <=> H+ + NADPH + D-Glyceraldehyde in the cytosol. Glycerol:NADP+ oxidoreductase (EC 1.1.1.2), encoded by KMAKEL_02950. KEGG R01041; MetaNetX MNXR95711.
- NAD + CoA + Butanal <=> H+ + NADH + Butyryl-CoA in the cytosol. butanal:NAD+ oxidoreductase (CoA-acylating) (EC 1.2.1.57), encoded by KMAKEL_11665. KEGG R01172; MetaNetX MNXR96320.
- NADP + CoA + Butanal <=> H+ + NADPH + Butyryl-CoA in the cytosol. butanal:NADP+ oxidoreductase (CoA-acylating) (EC 1.2.1.57), encoded by KMAKEL_11665. KEGG R01173; MetaNetX MNXR106851.
- NADP + Tryptophol <=> H+ + NADPH + Indoleacetaldehyde in the cytosol. indole-3-ethanol:NADP+ oxidoreductase (EC 1.1.1.2), encoded by KMAKEL_02950. KEGG R02680; MetaNetX MNXR107662.
- NADP + 6-Hydroxyhexanoate <=> H+ + NADPH + 6-Oxohexanoate in the cytosol. 6-Hydroxyhexanoate:NADP+ oxidoreductase (EC 1.1.1.2), encoded by KMAKEL_02950. KEGG R05231; MetaNetX MNXR109407.
- CO2 + H+ + Acetyl-CoA + 2 Reducedferredoxin <=> Pyruvate + CoA + 2 Oxidizedferredoxin in the cytosol. pyruvate ferredoxin oxidoreductase (EC 1.2.7.1, 1.2.7.2), encoded by KMAKEL_18850.
- Pyruvate + 2 H+ + CoA + FMN => CO2 + Acetyl-CoA + FMNH2 in the cytosol. PDH2 (EC 1.2.7.1, 1.2.7.2), encoded by KMAKEL_18850.
- CoA + 2-Oxobutyrate + 2 Oxidizedferredoxin => CO2 + H+ + Propionyl-CoA + 2 Reducedferredoxin in the cytosol. 2-oxobutanoate:ferredoxin 2-oxidoreductase (CoA-propionylating) (EC 1.2.7.1, 1.2.7.2), encoded by KMAKEL_18850.

Genes: KMAKEL_02950, KMAKEL_11665, KMAKEL_18850